UDP-alpha-D-glucose biosynthesis I in an organism or community that the file does not name
Subsystem of GCA_051201525.1 (dienerlab/2026_strain_course), a genome-scale metabolic model of an organism or community that the file does not name. It holds 5 reactions and 2 genes.

- Glucose-1-phosphate <=> D-glucose-6-phosphate in the cytosol. alpha-D-Glucose 1-phosphate 1,6-phosphomutase (EC 5.4.2.2), encoded by CP170812_1_2314. KEGG R08639; MetaNetX MNXR102548.
- Ribose 1-phosphate <=> ribose-5-phosphate in the cytosol. D-Ribose 1,5-phosphomutase (EC 5.4.2.7), encoded by CP170812_1_2314 or CP170812_1_2331. MetaNetX MNXR106810.
- alpha-D-Hexose 1-phosphate <=> alpha-D-Hexose 6-phosphate in the cytosol. alpha-D-Hexose 1-phosphate 1,6-phosphomutase (EC 5.4.2.2), encoded by CP170812_1_2314. KEGG R03319; MetaNetX MNXR108091.
- Glucose-1-phosphate <=> beta-D-Glucose 6-phosphate in the cytosol. alpha-D-glucose 1,6-phosphomutase (EC 5.4.2.2), encoded by CP170812_1_2314.
- Ribose 1-phosphate <=> alpha-D-Ribose 5-phosphate in the cytosol. D-Ribose 1,5-phosphomutase (EC 5.4.2.7), encoded by CP170812_1_2314 or CP170812_1_2331.